One subsystem of filtered-Reactions.tbl (DriesClose/Validation-PaRMMoSaHN), a genome-scale metabolic model of an organism or community that the file does not name: 19 reactions and 2 genes.

reaction | equation | compartment | EC | gene rule | PMID
Succinyl-CoA:acetyl-CoA C-acyltransferase | CoA + 3-Oxoadipyl-CoA -> Acetyl-CoA + Succinyl-CoA | cytosol | 2.3.1.9, 2.3.1.16 | BCPNCO_14705 or BCPNCO_19510 | -
acetyl-CoA:propanoyl-CoA 2-C-acetyltransferase | Acetyl-CoA + Propionyl-CoA <-> CoA + 2-Methylacetoacetyl-CoA | cytosol | 2.3.1.9, 2.3.1.16 | BCPNCO_14705 or BCPNCO_19510 | -
butanoyl-CoA:acetyl-CoA C-butanoyltransferase | Acetyl-CoA + Butyryl-CoA <-> CoA + 3-Oxohexanoyl-CoA | cytosol | 2.3.1.9, 2.3.1.16 | BCPNCO_14705 or BCPNCO_19510 | -
Octanoyl-CoA:acetyl-CoA C-acyltransferase | Acetyl-CoA + Octanoyl-CoA <-> CoA + 3-Oxodecanoyl-CoA | cytosol | 2.3.1.9, 2.3.1.16 | BCPNCO_14705 or BCPNCO_19510 | -
myristoyl-CoA:acetylCoA C-myristoyltransferase | Acetyl-CoA + Myristoyl-CoA <-> CoA + 3-Oxopalmitoyl-CoA | cytosol | 2.3.1.9, 2.3.1.16 | BCPNCO_14705 or BCPNCO_19510 | -
Decanoyl-CoA:acetyl-CoA C-acyltransferase | Acetyl-CoA + Decanoyl-CoA <-> CoA + 3-Oxododecanoyl-CoA | cytosol | 2.3.1.9, 2.3.1.16 | BCPNCO_14705 or BCPNCO_19510 | -
Hexanoyl-CoA:acetyl-CoA C-acyltransferase | Acetyl-CoA + Hexanoyl-CoA <-> CoA + 3-Oxooctanoyl-CoA | cytosol | 2.3.1.9, 2.3.1.16 | BCPNCO_14705 or BCPNCO_19510 | -
rxn03796 | CoA + Benzoyl acetyl-CoA <-> H+ + Acetyl-CoA + Benzoyl-CoA | cytosol | 2.3.1.9, 2.3.1.16 | BCPNCO_14705 or BCPNCO_19510 | -
Acyl-CoA:acetyl-CoA C-acyltransferase | Acetyl-CoA + Acyl-CoA <-> CoA + 3-Oxoacyl-CoA | cytosol | 2.3.1.9, 2.3.1.16 | BCPNCO_14705 or BCPNCO_19510 | -
Lauroyl-CoA:acetyl-CoA C-acyltransferase | Acetyl-CoA + Lauroyl-CoA <-> CoA + 3-Oxotetradecanoyl-CoA | cytosol | 2.3.1.9, 2.3.1.16 | BCPNCO_14705 or BCPNCO_19510 | -
rxn07681 | Acetyl-CoA + OPC6-CoA <-> CoA + 3-Oxo-OPC8-CoA | cytosol | 2.3.1.9, 2.3.1.16 | BCPNCO_14705 or BCPNCO_19510 | -
rxn07685 | Acetyl-CoA + OPC4-CoA <-> CoA + 3-Oxo-OPC6-CoA | cytosol | 2.3.1.9, 2.3.1.16 | BCPNCO_14705 or BCPNCO_19510 | -
rxn07689 | Acetyl-CoA + (+)-7-Isojasmonic acid CoA <-> CoA + 3-Oxo-OPC4-CoA | cytosol | 2.3.1.9, 2.3.1.16 | BCPNCO_14705 or BCPNCO_19510 | -
rxn07727 | Acetyl-CoA + (4Z,7Z,10Z,13Z,16Z,19Z)-Docosahexaenoyl-CoA <-> CoA + (6Z,9Z,12Z,15Z,18Z,21Z)-3-Oxotetracosahexa-6,9,12,15,18,21-enoyl-CoA | cytosol | 2.3.1.9, 2.3.1.16 | BCPNCO_14705 or BCPNCO_19510 | -
rxn07743 | Acetyl-CoA + (4Z,7Z,10Z,13Z,16Z)-Docosapentaenoyl-CoA <-> CoA + (6Z,9Z,12Z,15Z,18Z)-3-Oxotetracosapenta-6,9,12,15,18-enoyl-CoA | cytosol | 2.3.1.9, 2.3.1.16 | BCPNCO_14705 or BCPNCO_19510 | -
7-methyl-3-oxo-6-octenoyl-CoA:acetyl-CoA C-acyltransferase | CoA + 7-Methyl-3-oxo-6-octenoyl-CoA <-> Acetyl-CoA + 5-Methylhex-4-enoyl-CoA | cytosol | 2.3.1.9, 2.3.1.16 | BCPNCO_14705 or BCPNCO_19510 | -
3-methylcrotonyl-CoA:acetyl-CoA C-acyltransferase | CoA + 5-Methyl-3-oxo-4-hexenoyl-CoA <-> H+ + Acetyl-CoA + Dimethylacryloyl-CoA | cytosol | 2.3.1.9, 2.3.1.16 | BCPNCO_14705 or BCPNCO_19510 | -
acetyl-CoA C-acyltransferase, putative / 3-ketoacyl-CoA thiolase, putative | CoA + 3alpha,7alpha-Dihydroxy-5beta-24-oxocholestanoyl-CoA -> Propionyl-CoA + Chenodeoxyglycocholoyl-CoA | cytosol | 2.3.1.9, 2.3.1.16 | BCPNCO_14705 or BCPNCO_19510 | -
3-ketoacyl-CoA thiolase | CoA + 3-Oxostearoyl-CoA -> H+ + Acetyl-CoA + Palmitoyl-CoA | cytosol | 2.3.1.9, 2.3.1.16 | BCPNCO_14705 or BCPNCO_19510 | -

Subsystem: ethylbenzene degradation (anaerobic)